One subsystem of Model Exported from COBRA Toolbox (emilpaulitz/PCM), a genome-scale metabolic model of Arabidopsis thaliana: 3 reactions and 8 genes.

1. L-Isoleucine:2-oxoglutarate aminotransferase, EC 2.6.1.42
   alpha-Ketoglutarate, 2-Oxoglutarate + H+, proton + L-Isoleucine ⇌ Glutamate + (S)-3-Methyl-2-oxopentanoic acid  (chloroplast)
   Genes: LOC113283407 or LOC113356601
   Rhea 24801, 24802; KEGG R02199; MetaNetX MNXR198610

2. (R)-2,3-Dihydroxy-3-methylpentanoate hydro-lyase, EC 4.2.1.9
   (R)-2,3-Dihydroxy-3-methylpentanoate → H2O, water + (S)-3-Methyl-2-oxopentanoic acid  (chloroplast)
   Genes: LOC113283060 or LOC113296815 or lcl_NC_039362.1_prot_XP_026387996.1_3904 or lcl_NC_039364.1_prot_XP_026400949.1_1293
   Rhea 27694, 27695; KEGG R05070; MetaNetX MNXR198617

3. pyruvate:2-oxobutanoate acetaldehydetransferase (decarboxylating), EC 2.2.1.6
   Pyruvate + 2 H+, proton + 2-Oxobutanoate → CO2, carbon dioxide + (S)-2-Aceto-2-hydroxybutanoate  (chloroplast)
   Genes: LOC113276638 or LOC113281531
   Rhea 27654, 27655; KEGG R08648; MetaNetX MNXR151587

Subsystem: MetaCyc:L-isoleucine biosynthesis I (from threonine)